Nucleotide Salvage Pathway in Caecibacter massiliensis Marseille P2974
Subsystem of EMBL GEMs Caecibacter massiliensis Marseille P2974, a genome-scale metabolic model of Caecibacter massiliensis Marseille P2974. It holds 81 reactions and 39 genes.
The model file names no subsystems; reactions are grouped by the subsystem or pathway that their identifiers have in BiGG, VMH, KEGG or MetaCyc, so a group may be only a fragment of its pathway.

1. Adenylate kinase, EC 2.7.4.3
   AMP + ATP ⇌ 2 ADP  (cytosol)
   Genes: WP_059076109.1

2. Adentylate kinase (GTP), EC 2.7.4.4
   AMP + GTP ⇌ ADP + GDP  (cytosol)
   Genes: WP_059076109.1

3. ATP amine hydrolysis (spontaneous), EC 3.5.4.18
   ATP + H+ + H2O → ITP + Ammonium  (cytosol)
   Genes: none (spontaneous)

4. Adentylate kinase (ITP)
   AMP + ITP ⇌ ADP + IDP  (cytosol)
   Genes: WP_059076109.1

5. Nucleoside-triphosphatase (ITP), EC 3.6.1.5
   H2O + ITP → H+ + IDP + Phosphate  (cytosol)
   Genes: WP_059075886.1

6. Nucleoside triphosphate pyrophosphorylase (itp), EC 3.6.1.8
   H2O + ITP → H+ + IMP + Diphosphate  (cytosol)
   Genes: WP_075582282.1 or WP_075582288.1

7. 5'-nucleotidase (IMP), EC 3.1.3.5
   H2O + IMP → Inosine + Phosphate  (cytosol)
   Genes: WP_059076701.1 or WP_075581958.1

8. Purine-nucleoside phosphorylase (Inosine), EC 2.4.2.15
   Inosine + Phosphate ⇌ Hypoxanthine + Alpha-D-Ribose 1-phosphate  (cytosol)
   Genes: WP_075581706.1

9. Hypoxanthine dehydrogenase, EC 1.17.1.4
   H2O + Hypoxanthine + Nicotinamide adenine dinucleotide → H+ + Nicotinamide adenine dinucleotide - reduced + Xanthine  (cytosol)
   Genes: WP_075581497.1 or WP_075581661.1 or WP_083237076.1

10. Purine-nucleoside phosphorylase (Xanthosine), EC 2.4.2.1
   Phosphate + Xanthosine ⇌ Alpha-D-Ribose 1-phosphate + Xanthine  (cytosol)
   Genes: WP_075581706.1

11. Purine-nucleoside phosphorylase (Adenosine), EC 2.4.2.1
   Adenosine + Phosphate ⇌ Adenine + Alpha-D-Ribose 1-phosphate  (cytosol)
   Genes: WP_075581706.1

12. Adenine deaminase, EC 3.5.4.2
   Adenine + H+ + H2O → Hypoxanthine + Ammonium  (cytosol)
   Genes: WP_059076194.1 or WP_075582531.1

13. Hypoxanthine phosphoribosyltransferase (Hypoxanthine), EC 2.4.2.8
   Hypoxanthine + 5-Phospho-alpha-D-ribose 1-diphosphate → IMP + Diphosphate  (cytosol)
   Genes: WP_075581981.1

14. Purine-nucleoside phosphorylase (Deoxyinosine), EC 2.4.2.4
   Deoxyinosine + Phosphate ⇌ 2-Deoxy-D-ribose 1-phosphate + Hypoxanthine  (cytosol)
   Genes: WP_075581706.1

15. Deoxyuridine phosphorylase, EC 2.4.2.4
   Deoxyuridine + Phosphate ⇌ 2-Deoxy-D-ribose 1-phosphate + Uracil  (cytosol)
   Genes: WP_075581230.1

16. Purine-nucleoside phosphorylase (Deoxyadenosine), EC 2.4.2.1
   Deoxyadenosine + Phosphate ⇌ 2-Deoxy-D-ribose 1-phosphate + Adenine  (cytosol)
   Genes: WP_075581706.1

17. Purine-nucleoside phosphorylase (Deoxyguanosine), EC 2.4.2.4
   Deoxyguanosine + Phosphate ⇌ 2-Deoxy-D-ribose 1-phosphate + Guanine  (cytosol)
   Genes: WP_075581706.1

18. Thymidine phosphorylase, EC 2.4.2.4
   Phosphate + Thymidine ⇌ 2-Deoxy-D-ribose 1-phosphate + Thymine  (cytosol)
   Genes: WP_075581230.1

19. Guanine phosphoribosyltransferase, EC 2.4.2.8
   Guanine + 5-Phospho-alpha-D-ribose 1-diphosphate → GMP + Diphosphate  (cytosol)
   Genes: WP_059075965.1 or WP_075581981.1

20. Guanylate kinase (GMP:ATP), EC 2.7.4.8
   ATP + GMP ⇌ ADP + GDP  (cytosol)
   Genes: WP_059075301.1

21. 5'-nucleotidase (GMP), EC 3.1.3.5
   GMP + H2O → Guanosine + Phosphate  (cytosol)
   Genes: WP_059076701.1 or WP_075581958.1

22. Purine-nucleoside phosphorylase (Guanosine), EC 2.4.2.15
   Guanosine + Phosphate ⇌ Guanine + Alpha-D-Ribose 1-phosphate  (cytosol)
   Genes: WP_075581706.1

23. Pyrimidine-nucleoside phosphorylase (uracil), EC 2.4.2.3
   Phosphate + Uridine ⇌ Alpha-D-Ribose 1-phosphate + Uracil  (cytosol)
   Genes: WP_059076702.1 or WP_075581230.1

24. Uracil phosphoribosyltransferase, EC 2.4.2.9
   5-Phospho-alpha-D-ribose 1-diphosphate + Uracil → Diphosphate + UMP  (cytosol)
   Genes: WP_059075525.1 or WP_059075971.1

25. 5'-nucleotidase (UMP), EC 3.1.3.5
   H2O + UMP → Phosphate + Uridine  (cytosol)
   Genes: WP_059076701.1 or WP_075581958.1

26. Uridine kinase  ATPUridine, EC 2.7.1.48
   ATP + Uridine → ADP + H+ + UMP  (cytosol)
   Genes: WP_059075723.1

27. UMP kinase, EC 2.7.4.4
   ATP + UMP ⇌ ADP + UDP  (cytosol)
   Genes: WP_059075559.1 or WP_072235718.1

28. Uridine kinase (GTP:Uridine), EC 2.7.1.48
   GTP + Uridine → GDP + H+ + UMP  (cytosol)
   Genes: WP_059075723.1

29. Adenine phosphoribosyltransferase, EC 2.4.2.8
   Adenine + 5-Phospho-alpha-D-ribose 1-diphosphate → AMP + Diphosphate  (cytosol)
   Genes: WP_059075965.1

30. Xanthine dehydrogenase, EC 1.17.1.4
   H2O + Nicotinamide adenine dinucleotide + Xanthine → H+ + Nicotinamide adenine dinucleotide - reduced + Urate  (cytosol)
   Genes: WP_075581497.1 or WP_075581661.1 or WP_083237076.1

31. Xanthine phosphoribosyltransferase, EC 2.4.2.8
   5-Phospho-alpha-D-ribose 1-diphosphate + Xanthine → Diphosphate + Xanthosine 5'-phosphate  (cytosol)
   Genes: WP_059076344.1

32. 5'-nucleotidase (XMP), EC 3.1.3.5
   H2O + Xanthosine 5'-phosphate → Phosphate + Xanthosine  (cytosol)
   Genes: WP_059076701.1 or WP_075581958.1

33. Cytosine deaminase, EC 3.5.4.1
   Cytosine + H+ + H2O → Ammonium + Uracil  (cytosol)
   Genes: WP_059075994.1

34. Cytidylate kinase (CMP), EC 2.7.4.25
   ATP + CMP ⇌ ADP + CDP  (cytosol)
   Genes: WP_059075559.1

35. Ribonucleoside-diphosphate reductase (CDP), EC 1.17.4.1
   CDP + Reduced thioredoxin → DCDP + H2O + Oxidized thioredoxin  (cytosol)
   Genes: WP_075581472.1

36. Cytidylate kinase (dCMP), EC 2.7.4.25
   ATP + DCMP ⇌ ADP + DCDP  (cytosol)
   Genes: WP_059075559.1

37. GTP amine hydrolysis (spontaneous)
   GTP + H+ + H2O → Ammonium + XTP  (cytosol)
   Genes: none (spontaneous)

38. Nucleoside triphosphate pyrophosphorylase (xtp), EC 3.6.1.66
   H2O + XTP → H+ + Diphosphate + Xanthosine 5'-phosphate  (cytosol)
   Genes: WP_075582288.1

39. Nicotinate-nucleotide adenylyltransferase, EC 2.7.7.18
   ATP + H+ + Nicotinate D-ribonucleotide ⇌ Deamino-NAD+ + Diphosphate  (cytosol)
   Genes: WP_075581334.1 or WP_075582370.1

40. 5'-nucleotidase (CMP), EC 3.1.3.91
   CMP + H2O → Cytidine + Phosphate  (cytosol)
   Genes: WP_059076701.1 or WP_075581958.1

41. Cytidine deaminase, EC 3.5.4.5
   Cytidine + H+ + H2O → Ammonium + Uridine  (cytosol)
   Genes: WP_075582226.1

42. Cytidine kinase (GTP), EC 2.7.1.48
   Cytidine + GTP → CMP + GDP + H+  (cytosol)
   Genes: WP_059075723.1

43. 5'-nucleotidase (AMP), EC 3.1.3.5
   AMP + H2O → Adenosine + Phosphate  (cytosol)
   Genes: WP_059076701.1 or WP_075581958.1

44. Adenosine deaminase, EC 3.5.4.4
   Adenosine + H+ + H2O → Inosine + Ammonium  (cytosol)
   Genes: WP_059076196.1

45. Adenosine kinase, EC 2.7.1.74
   Adenosine + ATP → ADP + AMP + H+  (cytosol)
   Genes: WP_059076109.1

46. Nucleoside-triphosphatase (GTP), EC 3.6.5.6
   GTP + H2O → GDP + H+ + Phosphate  (cytosol)
   Genes: WP_059075886.1

47. Nucleoside-triphosphatase (CTP), EC 3.6.1.5
   CTP + H2O → CDP + H+ + Phosphate  (cytosol)
   Genes: WP_059075886.1

48. Nucleoside triphosphate pyrophosphorylase (gtp), EC 3.6.1.8
   GTP + H2O → GMP + H+ + Diphosphate  (cytosol)
   Genes: WP_075582282.1

49. Nucleoside triphosphate pyrophosphorylase (ctp), EC 3.6.1.8
   CTP + H2O → CMP + H+ + Diphosphate  (cytosol)
   Genes: WP_075582282.1

50. Nucleoside triphosphate pyrophosphorylase (atp), EC 3.6.1.8
   ATP + H2O → AMP + H+ + Diphosphate  (cytosol)
   Genes: WP_075582282.1

51. Nucleoside triphosphate pyrophosphorylase (utp), EC 3.6.1.8
   H2O + UTP → H+ + Diphosphate + UMP  (cytosol)
   Genes: WP_075582282.1

52. Ribonucleoside-diphosphate reductase (ADP), EC 1.17.4.1
   ADP + Reduced thioredoxin → DADP + H2O + Oxidized thioredoxin  (cytosol)
   Genes: WP_075581472.1

53. Deoxyadenylate kinase, EC 2.7.4.3
   ATP + DAMP ⇌ ADP + DADP  (cytosol)
   Genes: WP_059076109.1 or WP_083237156.1

54. Ribonucleoside-diphosphate reductase (GDP), EC 1.17.4.1
   GDP + Reduced thioredoxin → DGDP + H2O + Oxidized thioredoxin  (cytosol)
   Genes: WP_075581472.1

55. Deoxyguanylate kinase (dGMP:ATP), EC 2.7.4.8
   ATP + DGMP ⇌ ADP + DGDP  (cytosol)
   Genes: WP_059075301.1

56. Ribonucleoside-diphosphate reductase (UDP), EC 1.17.4.1
   Reduced thioredoxin + UDP → DUDP + H2O + Oxidized thioredoxin  (cytosol)
   Genes: WP_075581472.1

57. Uridylate kinase (dUMP), EC 2.7.4.9
   ATP + DUMP ⇌ ADP + DUDP  (cytosol)
   Genes: WP_059075559.1 or WP_072235718.1

58. Ribonucleoside triphosphate reductase  ATP, EC 1.17.4.2
   ATP + Reduced thioredoxin → DATP + H2O + Oxidized thioredoxin  (cytosol)
   Genes: WP_075581794.1

59. DATP amine hydrolysis (spontaneous)
   DATP + H+ + H2O → DITP + Ammonium  (cytosol)
   Genes: none (spontaneous)

60. Nucleoside triphosphate pyrophosphorylase (ditp), EC 3.6.1.66
   DITP + H2O → DIMP + H+ + Diphosphate  (cytosol)
   Genes: WP_075582282.1 or WP_075582288.1

61. 5'-nucleotidase (dIMP)
   DIMP + H2O → Deoxyinosine + Phosphate  (cytosol)
   Genes: WP_075581264.1 or WP_075581958.1

62. Nucleoside triphosphate pyrophosphorylase (datp), EC 3.6.1.19
   DATP + H2O → DAMP + H+ + Diphosphate  (cytosol)
   Genes: WP_075582282.1

63. 5'-nucleotidase (dAMP), EC 3.1.3.89
   DAMP + H2O → Deoxyadenosine + Phosphate  (cytosol)
   Genes: WP_059076701.1 or WP_075581264.1 or WP_075581958.1

64. Deoxyadenosine deaminase, EC 3.5.4.4
   Deoxyadenosine + H+ + H2O → Deoxyinosine + Ammonium  (cytosol)
   Genes: WP_059076196.1

65. Ribonucleoside triphosphate reductase  GTP, EC 1.17.4.2
   GTP + Reduced thioredoxin → DGTP + H2O + Oxidized thioredoxin  (cytosol)
   Genes: WP_075581794.1

66. Nucleoside triphosphate pyrophosphorylase (dgtp), EC 3.6.1.19
   DGTP + H2O → DGMP + H+ + Diphosphate  (cytosol)
   Genes: WP_075582282.1

67. 5'-nucleotidase (dGMP), EC 3.1.3.89
   DGMP + H2O → Deoxyguanosine + Phosphate  (cytosol)
   Genes: WP_059076701.1 or WP_075581264.1 or WP_075581958.1

68. Nucleoside triphosphate tripolyhydrolase, EC 3.1.5.1
   DGTP + H2O → Deoxyguanosine + Inorganic triphosphate  (cytosol)
   Genes: WP_075582124.1

69. Ribonucleoside triphosphate reductase  CTP, EC 1.17.4.2
   CTP + Reduced thioredoxin → DCTP + H2O + Oxidized thioredoxin  (cytosol)
   Genes: WP_075581794.1

70. DCTP deaminase, EC 3.5.4.13
   DCTP + H+ + H2O → DUTP + Ammonium  (cytosol)
   Genes: WP_059077282.1

71. DUTP diphosphatase, EC 3.6.1.23
   DUTP + H2O → DUMP + H+ + Diphosphate  (cytosol)
   Genes: WP_075581233.1 or WP_075581807.1

72. 5'-nucleotidase (dUMP), EC 3.1.3.89
   DUMP + H2O → Deoxyuridine + Phosphate  (cytosol)
   Genes: WP_059076701.1 or WP_075581264.1 or WP_075581958.1

73. Thymidylate synthase, EC 2.1.1.45
   DUMP + 5,10-Methylenetetrahydrofolate → 7,8-Dihydrofolate + DTMP  (cytosol)
   Genes: WP_059075411.1 or WP_059075768.1

74. DTMP kinase, EC 2.7.4.9
   ATP + DTMP ⇌ ADP + DTDP  (cytosol)
   Genes: WP_075581809.1

75. Nucleoside-diphosphate kinase (ATP:dTDP), EC 2.7.4.6
   ATP + DTDP ⇌ ADP + DTTP  (cytosol)

76. Nucleoside triphosphate pyrophosphorylase (dttp), EC 3.6.1.19
   DTTP + H2O → DTMP + H+ + Diphosphate  (cytosol)
   Genes: WP_075581807.1 or WP_075582282.1

77. 5'-nucleotidase (dTMP), EC 3.1.3.89
   DTMP + H2O → Phosphate + Thymidine  (cytosol)
   Genes: WP_059076701.1 or WP_075581264.1 or WP_075581958.1

78. Nucleoside triphosphate pyrophosphorylase (dctp), EC 3.6.1.65
   DCTP + H2O → DCMP + H+ + Diphosphate  (cytosol)
   Genes: WP_075581807.1 or WP_075582282.1

79. 5'-nucleotidase (dCMP), EC 3.1.3.89
   DCMP + H2O → Deoxycytidine + Phosphate  (cytosol)
   Genes: WP_059076701.1 or WP_075581264.1 or WP_075581958.1

80. Deoxycytidine deaminase, EC 3.5.4.5
   Deoxycytidine + H+ + H2O → Deoxyuridine + Ammonium  (cytosol)
   Genes: WP_075582226.1

81. Ribonucleoside triphosphate reductase  UTP, EC 1.17.4.2
   Reduced thioredoxin + UTP → DUTP + H2O + Oxidized thioredoxin  (cytosol)
   Genes: WP_075581794.1